Pyrimidine catabolism in Streptococcus mutans SM1
Subsystem of AGORA2 Streptococcus mutans SM1, a genome-scale metabolic model of Streptococcus mutans SM1, version 2.01. It holds 15 reactions and 16 genes.

1. dCMP deaminase irreversible (DCMPDAi)
   dCMP + Water + proton -> dUMP + Ammonium  (cytosol)
   Genes: SMU98_RS00595

2. 5-Nucleotidase (dUMP) (NTD1), EC 3.1.3.5, 3.1.3.89
   dUMP + Water -> Deoxyuridine + hydrogenphosphate  (cytosol)
   Genes: SMU98_RS00235

3. dCTP aminohydrolase (dUMP-forming) (DCTPAH)
   dCTP + 2 Water -> dUMP + Ammonium + Diphosphate  (cytosol)
   Genes: WP_002264513.1 or SMU98_RS07030

4. NAD dependent dihydoorotic acid dehydrogenase (DHORDnad)
   (S)-dihydroorotate + Nicotinamide adenine dinucleotide -> proton + Nicotinamide adenine dinucleotide - reduced + Orotate  (cytosol)
   Genes: 857108.3.1211_10.peg or 857108.3.1212_11.peg

5. DUTP Diphosphatase (DUTPDP), EC 3.6.1.-, 3.6.1.23, 3.6.1.9
   dUTP + Water -> dUMP + proton + Diphosphate  (cytosol)
   Genes: (SMU98_RS00870 or I6L88_RS07410) or (SMU98_RS08860 or I6L88_RS07760)

6. 5-Nucleotidase (UMP) (NTD2), EC 3.1.3.5
   Water + UMP -> hydrogenphosphate + Uridine  (cytosol)
   Genes: SMU98_RS00235

7. Pyrimidine-Nucleoside Phosphorylase (Uracil) (PYNP2r), EC 2.4.2.2, 2.4.2.3
   hydrogenphosphate + Uridine <-> alpha-D-Ribose 1-phosphate + uracil  (cytosol)
   Genes: (SMU98_RS07040 or WP_002294807.1) or SMU98_RS06245

8. pyrimidine nucleoside phosphorylase cytosine (PYNP1r), EC 2.4.2.2
   cytosine + alpha-D-Ribose 1-phosphate <-> Cytidine + hydrogenphosphate  (cytosol)
   Genes: WP_002294807.1 or SMU98_RS07040

9. Cytidine Deaminase (CYTD), EC 3.5.4.5
   Cytidine + Water + proton -> Ammonium + Uridine  (cytosol)
   Genes: (WP_002264513.1 or SMU98_RS07030) or SMU98_RS00710

10. 5-Nucleotidase (dCMP) (NTD3), EC 3.1.3.5, 3.1.3.89
   dCMP + Water -> Deoxycytidine + hydrogenphosphate  (cytosol)
   Genes: SMU98_RS00235

11. Deoxycytidine Deaminase (DCYTD), EC 3.5.4.5
   Deoxycytidine + Water + proton -> Deoxyuridine + Ammonium  (cytosol)
   Genes: (SMU98_RS07030 or WP_002264513.1) or SMU98_RS00710

12. 5-Nucleotidase (CMP) (NTD4), EC 3.1.3.5, 3.1.3.91
   CMP + Water -> Cytidine + hydrogenphosphate  (cytosol)
   Genes: SMU98_RS00235

13. 5-Nucleotidase (dTMP) (NTD5), EC 3.1.3.35, 3.1.3.5, 3.1.3.89
   dTMP + Water -> hydrogenphosphate + Thymidine  (cytosol)
   Genes: SMU98_RS00235

14. 5, 6-Dihydrouracil:NAD+ Oxidoreductase (r0236), EC 1.3.1.1
   5,6-dihydrouracil + Nicotinamide adenine dinucleotide -> proton + Nicotinamide adenine dinucleotide - reduced + uracil  (cytosol)
   Genes: SMU98_RS04965 or I6L88_RS05315

15. 5, 6-Dihydrothymine:NAD+ Oxidoreductase (r0330), EC 1.3.1.1
   proton + Nicotinamide adenine dinucleotide - reduced + Thymine -> 5,6-dihydrothymine + Nicotinamide adenine dinucleotide  (cytosol)
   Genes: I6L88_RS05315 or SMU98_RS04965

Genes: WP_002264513.1, SMU98_RS07030, SMU98_RS00710, SMU98_RS00595, 857108.3.1211_10.peg, 857108.3.1212_11.peg, SMU98_RS00870, I6L88_RS07410, SMU98_RS08860, I6L88_RS07760, SMU98_RS00235, WP_002294807.1, SMU98_RS07040, SMU98_RS06245, SMU98_RS04965, I6L88_RS05315